output_orthofinder_from_HS (PaulineGHG/aucomana): 3-methylbutanol biosynthesis (engineered)
Organism: an organism or community that the file does not name
4 reactions and 4 genes.

reaction | equation | compartment | EC | gene rule | PMID
2-isopropylmalate synthase | 3-methyl-2-oxobutanoate + H2O + acetyl-CoA -> H+ + (2S)-2-isopropylmalate + CoA | cytosol | - | EC042_0077 | -
3-isopropylmalate dehydratase | 2-isopropylmaleate + H2O <-> (2S)-2-isopropylmalate | cytosol | - | (EC042_0075) or (EC042_0074) | -
3-isopropylmalate dehydrogenase | (2R,3S)-3-isopropylmalate + NAD+ -> (2S)-2-isopropyl-3-oxosuccinate + NADH + H+ | cytosol | - | EC042_0076 | -
3-isopropylmalate dehydratase | (2R,3S)-3-isopropylmalate <-> 2-isopropylmaleate + H2O | cytosol | - | (EC042_0075) or (EC042_0074) | -